One subsystem of Model Exported from COBRA Toolbox (emilpaulitz/PCM), a genome-scale metabolic model of an organism or community that the file does not name: 5926 reactions and 125 genes (part 108 of 225).

3215. photosystem II, EC 1.10.3.9
   2 H2O, water [chloroplast] + 4 H+, proton [chloroplast] + 4 Photon [chloroplast] + 2 Plastoquinone-9 [chloroplast] + 0.00847227 prot_G00024 [chloroplast] + 0.00585607 prot_G00137 [chloroplast] + 0.00852701 prot_G00232 [chloroplast] + 0.0043989 prot_G00284 [chloroplast] + 0.00411388 prot_G00503 [chloroplast] + 0.00354605 prot_G00579 [chloroplast] + 0.0105973 prot_G00800 [chloroplast] + 0.00334461 prot_G00816 [chloroplast] + 0.00721216 prot_G01079 [chloroplast] + 0.0118793 prot_G01589 [chloroplast] + 0.0033811 prot_G01664 [chloroplast] + 0.0167511 prot_G01767 [chloroplast] + 0.014829 prot_G01779 [chloroplast] + 0.0144323 prot_P56761 [chloroplast] + 0.00342562 prot_P56779 [chloroplast] + 0.00150243 prot_P56781 [chloroplast] + 0.0025454 prot_P56782 [chloroplast] + 0.00239724 prot_P56790 [chloroplast] + 0.00163125 prot_P60129 [chloroplast] + 0.00139477 prot_P61839 [chloroplast] + 0.00161446 prot_P62095 [chloroplast] + 0.00152104 prot_P62100 [chloroplast] + 0.00138054 prot_P62109 [chloroplast] + 0.00172321 prot_P62113 [chloroplast] -> O2, oxygen [chloroplast] + 4 H+, proton [thylakoidLumen] + 2 Plastoquinol-9 [chloroplast]
   Genes: ATTanz_1_CG10300 and ATTanz_1_CG10430 and ATTanz_1_CG11260 and ATTanz_1_CG11350 and ATTanz_1_1G15490 and ATTanz_1_1G42390 and ATTanz_1_1G59910 and ATTanz_1_1G70640 and ATTanz_1_2G14190 and ATTanz_1_2G29960 and ATTanz_1_3G30260 and ATTanz_1_3G46540 and ATTanz_1_4G28350 and AtCg00070 and AtCg00080 and AtCg00220 and AtCg00270 and AtCg00300 and AtCg00550 and AtCg00560 and AtCg00570 and AtCg00580 and AtCg00690 and AtCg00700
   KEGG R09503; MetaNetX MNXR112923

3216. photosystem II, EC 1.10.3.9
   2 H2O, water [chloroplast] + 4 H+, proton [chloroplast] + 4 Photon [chloroplast] + 2 Plastoquinone-9 [chloroplast] + 0.00847227 prot_G00024 [chloroplast] + 0.00585607 prot_G00137 [chloroplast] + 0.00852701 prot_G00232 [chloroplast] + 0.0043989 prot_G00284 [chloroplast] + 0.00411388 prot_G00503 [chloroplast] + 0.00354605 prot_G00579 [chloroplast] + 0.0105973 prot_G00800 [chloroplast] + 0.00334461 prot_G00816 [chloroplast] + 0.00721216 prot_G01079 [chloroplast] + 0.0118793 prot_G01589 [chloroplast] + 0.0170967 prot_G01673 [chloroplast] + 0.0033811 prot_G01765 [chloroplast] + 0.014829 prot_G01779 [chloroplast] + 0.0144323 prot_P56761 [chloroplast] + 0.00342562 prot_P56779 [chloroplast] + 0.00150243 prot_P56781 [chloroplast] + 0.0025454 prot_P56782 [chloroplast] + 0.00239724 prot_P56790 [chloroplast] + 0.00163125 prot_P60129 [chloroplast] + 0.00139477 prot_P61839 [chloroplast] + 0.00161446 prot_P62095 [chloroplast] + 0.00152104 prot_P62100 [chloroplast] + 0.00138054 prot_P62109 [chloroplast] + 0.00172321 prot_P62113 [chloroplast] -> O2, oxygen [chloroplast] + 4 H+, proton [thylakoidLumen] + 2 Plastoquinol-9 [chloroplast]
   Genes: ATTanz_1_CG10300 and ATTanz_1_CG10430 and ATTanz_1_CG11250 and ATTanz_1_CG11360 and ATTanz_1_1G15490 and ATTanz_1_1G42390 and ATTanz_1_1G59910 and ATTanz_1_1G70640 and ATTanz_1_2G14190 and ATTanz_1_2G29960 and ATTanz_1_3G30260 and ATTanz_1_3G46540 and ATTanz_1_4G28350 and AtCg00070 and AtCg00080 and AtCg00220 and AtCg00270 and AtCg00300 and AtCg00550 and AtCg00560 and AtCg00570 and AtCg00580 and AtCg00690 and AtCg00700
   KEGG R09503; MetaNetX MNXR112923

3217. photosystem II, EC 1.10.3.9
   2 H2O, water [chloroplast] + 4 H+, proton [chloroplast] + 4 Photon [chloroplast] + 2 Plastoquinone-9 [chloroplast] + 0.00847227 prot_G00024 [chloroplast] + 0.00585607 prot_G00137 [chloroplast] + 0.00852701 prot_G00232 [chloroplast] + 0.0043989 prot_G00284 [chloroplast] + 0.00411388 prot_G00503 [chloroplast] + 0.00354605 prot_G00579 [chloroplast] + 0.0105973 prot_G00800 [chloroplast] + 0.00334461 prot_G00816 [chloroplast] + 0.00721216 prot_G01079 [chloroplast] + 0.0118793 prot_G01589 [chloroplast] + 0.0170967 prot_G01731 [chloroplast] + 0.0033811 prot_G01740 [chloroplast] + 0.014829 prot_G01779 [chloroplast] + 0.0144323 prot_P56761 [chloroplast] + 0.00342562 prot_P56779 [chloroplast] + 0.00150243 prot_P56781 [chloroplast] + 0.0025454 prot_P56782 [chloroplast] + 0.00239724 prot_P56790 [chloroplast] + 0.00163125 prot_P60129 [chloroplast] + 0.00139477 prot_P61839 [chloroplast] + 0.00161446 prot_P62095 [chloroplast] + 0.00152104 prot_P62100 [chloroplast] + 0.00138054 prot_P62109 [chloroplast] + 0.00172321 prot_P62113 [chloroplast] -> O2, oxygen [chloroplast] + 4 H+, proton [thylakoidLumen] + 2 Plastoquinol-9 [chloroplast]
   Genes: ATTanz_1_CG10300 and ATTanz_1_CG10430 and ATTanz_1_CG11160 and ATTanz_1_CG11450 and ATTanz_1_1G15490 and ATTanz_1_1G42390 and ATTanz_1_1G59910 and ATTanz_1_1G70640 and ATTanz_1_2G14190 and ATTanz_1_2G29960 and ATTanz_1_3G30260 and ATTanz_1_3G46540 and ATTanz_1_4G28350 and AtCg00070 and AtCg00080 and AtCg00220 and AtCg00270 and AtCg00300 and AtCg00550 and AtCg00560 and AtCg00570 and AtCg00580 and AtCg00690 and AtCg00700
   KEGG R09503; MetaNetX MNXR112923

3218. photosystem II, EC 1.10.3.9
   2 H2O, water [chloroplast] + 4 H+, proton [chloroplast] + 4 Photon [chloroplast] + 2 Plastoquinone-9 [chloroplast] + 0.00847227 prot_G00024 [chloroplast] + 0.00585607 prot_G00137 [chloroplast] + 0.00852701 prot_G00232 [chloroplast] + 0.0043989 prot_G00284 [chloroplast] + 0.00411388 prot_G00503 [chloroplast] + 0.00354605 prot_G00579 [chloroplast] + 0.0105973 prot_G00800 [chloroplast] + 0.00334461 prot_G00816 [chloroplast] + 0.00721216 prot_G01079 [chloroplast] + 0.0118793 prot_G01589 [chloroplast] + 0.0170967 prot_G01717 [chloroplast] + 0.0033811 prot_G01722 [chloroplast] + 0.014829 prot_G01779 [chloroplast] + 0.0144323 prot_P56761 [chloroplast] + 0.00342562 prot_P56779 [chloroplast] + 0.00150243 prot_P56781 [chloroplast] + 0.0025454 prot_P56782 [chloroplast] + 0.00239724 prot_P56790 [chloroplast] + 0.00163125 prot_P60129 [chloroplast] + 0.00139477 prot_P61839 [chloroplast] + 0.00161446 prot_P62095 [chloroplast] + 0.00152104 prot_P62100 [chloroplast] + 0.00138054 prot_P62109 [chloroplast] + 0.00172321 prot_P62113 [chloroplast] -> O2, oxygen [chloroplast] + 4 H+, proton [thylakoidLumen] + 2 Plastoquinol-9 [chloroplast]
   Genes: ATTanz_1_CG10300 and ATTanz_1_CG10430 and ATTanz_1_CG11150 and ATTanz_1_CG11460 and ATTanz_1_1G15490 and ATTanz_1_1G42390 and ATTanz_1_1G59910 and ATTanz_1_1G70640 and ATTanz_1_2G14190 and ATTanz_1_2G29960 and ATTanz_1_3G30260 and ATTanz_1_3G46540 and ATTanz_1_4G28350 and AtCg00070 and AtCg00080 and AtCg00220 and AtCg00270 and AtCg00300 and AtCg00550 and AtCg00560 and AtCg00570 and AtCg00580 and AtCg00690 and AtCg00700
   KEGG R09503; MetaNetX MNXR112923

3219. photosystem II, EC 1.10.3.9
   2 H2O, water [chloroplast] + 4 H+, proton [chloroplast] + 4 Photon [chloroplast] + 2 Plastoquinone-9 [chloroplast] + 0.00847227 prot_G00024 [chloroplast] + 0.00585607 prot_G00137 [chloroplast] + 0.00852701 prot_G00232 [chloroplast] + 0.0043989 prot_G00284 [chloroplast] + 0.00411388 prot_G00503 [chloroplast] + 0.00354605 prot_G00579 [chloroplast] + 0.0105973 prot_G00800 [chloroplast] + 0.00334461 prot_G00816 [chloroplast] + 0.00721216 prot_G01079 [chloroplast] + 0.0033811 prot_G01664 [chloroplast] + 0.0266649 prot_G01698 [chloroplast] + 0.0118793 prot_G01706 [chloroplast] + 0.0167511 prot_G01767 [chloroplast] + 0.0144323 prot_P56761 [chloroplast] + 0.00342562 prot_P56779 [chloroplast] + 0.00150243 prot_P56781 [chloroplast] + 0.0025454 prot_P56782 [chloroplast] + 0.00239724 prot_P56790 [chloroplast] + 0.00163125 prot_P60129 [chloroplast] + 0.00139477 prot_P61839 [chloroplast] + 0.00161446 prot_P62095 [chloroplast] + 0.00152104 prot_P62100 [chloroplast] + 0.00138054 prot_P62109 [chloroplast] + 0.00172321 prot_P62113 [chloroplast] -> O2, oxygen [chloroplast] + 4 H+, proton [thylakoidLumen] + 2 Plastoquinol-9 [chloroplast]
   Genes: ATTanz_1_CG10190 and ATTanz_1_CG10540 and ATTanz_1_CG11260 and ATTanz_1_CG11350 and ATTanz_1_1G15490 and ATTanz_1_1G42390 and ATTanz_1_1G59910 and ATTanz_1_1G70640 and ATTanz_1_2G14190 and ATTanz_1_2G29960 and ATTanz_1_3G30260 and ATTanz_1_3G46540 and ATTanz_1_4G28350 and AtCg00070 and AtCg00080 and AtCg00220 and AtCg00270 and AtCg00300 and AtCg00550 and AtCg00560 and AtCg00570 and AtCg00580 and AtCg00690 and AtCg00700
   KEGG R09503; MetaNetX MNXR112923

3220. photosystem II, EC 1.10.3.9
   2 H2O, water [chloroplast] + 4 H+, proton [chloroplast] + 4 Photon [chloroplast] + 2 Plastoquinone-9 [chloroplast] + 0.00847227 prot_G00024 [chloroplast] + 0.00585607 prot_G00137 [chloroplast] + 0.00852701 prot_G00232 [chloroplast] + 0.0043989 prot_G00284 [chloroplast] + 0.00411388 prot_G00503 [chloroplast] + 0.00354605 prot_G00579 [chloroplast] + 0.0105973 prot_G00800 [chloroplast] + 0.00334461 prot_G00816 [chloroplast] + 0.00721216 prot_G01079 [chloroplast] + 0.0170967 prot_G01673 [chloroplast] + 0.0266649 prot_G01698 [chloroplast] + 0.0118793 prot_G01706 [chloroplast] + 0.0033811 prot_G01765 [chloroplast] + 0.0144323 prot_P56761 [chloroplast] + 0.00342562 prot_P56779 [chloroplast] + 0.00150243 prot_P56781 [chloroplast] + 0.0025454 prot_P56782 [chloroplast] + 0.00239724 prot_P56790 [chloroplast] + 0.00163125 prot_P60129 [chloroplast] + 0.00139477 prot_P61839 [chloroplast] + 0.00161446 prot_P62095 [chloroplast] + 0.00152104 prot_P62100 [chloroplast] + 0.00138054 prot_P62109 [chloroplast] + 0.00172321 prot_P62113 [chloroplast] -> O2, oxygen [chloroplast] + 4 H+, proton [thylakoidLumen] + 2 Plastoquinol-9 [chloroplast]
   Genes: ATTanz_1_CG10190 and ATTanz_1_CG10540 and ATTanz_1_CG11250 and ATTanz_1_CG11360 and ATTanz_1_1G15490 and ATTanz_1_1G42390 and ATTanz_1_1G59910 and ATTanz_1_1G70640 and ATTanz_1_2G14190 and ATTanz_1_2G29960 and ATTanz_1_3G30260 and ATTanz_1_3G46540 and ATTanz_1_4G28350 and AtCg00070 and AtCg00080 and AtCg00220 and AtCg00270 and AtCg00300 and AtCg00550 and AtCg00560 and AtCg00570 and AtCg00580 and AtCg00690 and AtCg00700
   KEGG R09503; MetaNetX MNXR112923

3221. photosystem II, EC 1.10.3.9
   2 H2O, water [chloroplast] + 4 H+, proton [chloroplast] + 4 Photon [chloroplast] + 2 Plastoquinone-9 [chloroplast] + 0.00847227 prot_G00024 [chloroplast] + 0.00585607 prot_G00137 [chloroplast] + 0.00852701 prot_G00232 [chloroplast] + 0.0043989 prot_G00284 [chloroplast] + 0.00411388 prot_G00503 [chloroplast] + 0.00354605 prot_G00579 [chloroplast] + 0.0105973 prot_G00800 [chloroplast] + 0.00334461 prot_G00816 [chloroplast] + 0.00721216 prot_G01079 [chloroplast] + 0.0266649 prot_G01698 [chloroplast] + 0.0118793 prot_G01706 [chloroplast] + 0.0170967 prot_G01731 [chloroplast] + 0.0033811 prot_G01740 [chloroplast] + 0.0144323 prot_P56761 [chloroplast] + 0.00342562 prot_P56779 [chloroplast] + 0.00150243 prot_P56781 [chloroplast] + 0.0025454 prot_P56782 [chloroplast] + 0.00239724 prot_P56790 [chloroplast] + 0.00163125 prot_P60129 [chloroplast] + 0.00139477 prot_P61839 [chloroplast] + 0.00161446 prot_P62095 [chloroplast] + 0.00152104 prot_P62100 [chloroplast] + 0.00138054 prot_P62109 [chloroplast] + 0.00172321 prot_P62113 [chloroplast] -> O2, oxygen [chloroplast] + 4 H+, proton [thylakoidLumen] + 2 Plastoquinol-9 [chloroplast]
   Genes: ATTanz_1_CG10190 and ATTanz_1_CG10540 and ATTanz_1_CG11160 and ATTanz_1_CG11450 and ATTanz_1_1G15490 and ATTanz_1_1G42390 and ATTanz_1_1G59910 and ATTanz_1_1G70640 and ATTanz_1_2G14190 and ATTanz_1_2G29960 and ATTanz_1_3G30260 and ATTanz_1_3G46540 and ATTanz_1_4G28350 and AtCg00070 and AtCg00080 and AtCg00220 and AtCg00270 and AtCg00300 and AtCg00550 and AtCg00560 and AtCg00570 and AtCg00580 and AtCg00690 and AtCg00700
   KEGG R09503; MetaNetX MNXR112923

3222. photosystem II, EC 1.10.3.9
   2 H2O, water [chloroplast] + 4 H+, proton [chloroplast] + 4 Photon [chloroplast] + 2 Plastoquinone-9 [chloroplast] + 0.00847227 prot_G00024 [chloroplast] + 0.00585607 prot_G00137 [chloroplast] + 0.00852701 prot_G00232 [chloroplast] + 0.0043989 prot_G00284 [chloroplast] + 0.00411388 prot_G00503 [chloroplast] + 0.00354605 prot_G00579 [chloroplast] + 0.0105973 prot_G00800 [chloroplast] + 0.00334461 prot_G00816 [chloroplast] + 0.00721216 prot_G01079 [chloroplast] + 0.0266649 prot_G01698 [chloroplast] + 0.0118793 prot_G01706 [chloroplast] + 0.0170967 prot_G01717 [chloroplast] + 0.0033811 prot_G01722 [chloroplast] + 0.0144323 prot_P56761 [chloroplast] + 0.00342562 prot_P56779 [chloroplast] + 0.00150243 prot_P56781 [chloroplast] + 0.0025454 prot_P56782 [chloroplast] + 0.00239724 prot_P56790 [chloroplast] + 0.00163125 prot_P60129 [chloroplast] + 0.00139477 prot_P61839 [chloroplast] + 0.00161446 prot_P62095 [chloroplast] + 0.00152104 prot_P62100 [chloroplast] + 0.00138054 prot_P62109 [chloroplast] + 0.00172321 prot_P62113 [chloroplast] -> O2, oxygen [chloroplast] + 4 H+, proton [thylakoidLumen] + 2 Plastoquinol-9 [chloroplast]
   Genes: ATTanz_1_CG10190 and ATTanz_1_CG10540 and ATTanz_1_CG11150 and ATTanz_1_CG11460 and ATTanz_1_1G15490 and ATTanz_1_1G42390 and ATTanz_1_1G59910 and ATTanz_1_1G70640 and ATTanz_1_2G14190 and ATTanz_1_2G29960 and ATTanz_1_3G30260 and ATTanz_1_3G46540 and ATTanz_1_4G28350 and AtCg00070 and AtCg00080 and AtCg00220 and AtCg00270 and AtCg00300 and AtCg00550 and AtCg00560 and AtCg00570 and AtCg00580 and AtCg00690 and AtCg00700
   KEGG R09503; MetaNetX MNXR112923

3223. photosystem II, EC 1.10.3.9
   2 H2O, water [chloroplast] + 4 H+, proton [chloroplast] + 4 Photon [chloroplast] + 2 Plastoquinone-9 [chloroplast] + 0.00847227 prot_G00024 [chloroplast] + 0.00585607 prot_G00137 [chloroplast] + 0.00852701 prot_G00232 [chloroplast] + 0.0043989 prot_G00284 [chloroplast] + 0.00411388 prot_G00503 [chloroplast] + 0.00354605 prot_G00579 [chloroplast] + 0.00334461 prot_G00816 [chloroplast] + 0.00721216 prot_G01079 [chloroplast] + 0.0106338 prot_G01365 [chloroplast] + 0.0170967 prot_G01673 [chloroplast] + 0.0266649 prot_G01698 [chloroplast] + 0.0033811 prot_G01722 [chloroplast] + 0.0118793 prot_G01761 [chloroplast] + 0.0144323 prot_P56761 [chloroplast] + 0.00342562 prot_P56779 [chloroplast] + 0.00150243 prot_P56781 [chloroplast] + 0.0025454 prot_P56782 [chloroplast] + 0.00239724 prot_P56790 [chloroplast] + 0.00163125 prot_P60129 [chloroplast] + 0.00139477 prot_P61839 [chloroplast] + 0.00161446 prot_P62095 [chloroplast] + 0.00152104 prot_P62100 [chloroplast] + 0.00138054 prot_P62109 [chloroplast] + 0.00172321 prot_P62113 [chloroplast] -> O2, oxygen [chloroplast] + 4 H+, proton [thylakoidLumen] + 2 Plastoquinol-9 [chloroplast]
   Genes: ATTanz_1_CG10540 and ATTanz_1_CG11250 and ATTanz_1_CG11460 and ATTanz_1_CG12230 and ATTanz_1_1G15490 and ATTanz_1_1G42390 and ATTanz_1_1G59910 and ATTanz_1_1G70640 and ATTanz_1_2G14190 and ATTanz_1_2G29960 and ATTanz_1_3G30260 and ATTanz_1_4G28350 and ATTanz_1_5G66040 and AtCg00070 and AtCg00080 and AtCg00220 and AtCg00270 and AtCg00300 and AtCg00550 and AtCg00560 and AtCg00570 and AtCg00580 and AtCg00690 and AtCg00700
   KEGG R09503; MetaNetX MNXR112923

3224. photosystem II, EC 1.10.3.9
   2 H2O, water [chloroplast] + 4 H+, proton [chloroplast] + 4 Photon [chloroplast] + 2 Plastoquinone-9 [chloroplast] + 0.00847227 prot_G00024 [chloroplast] + 0.00585607 prot_G00137 [chloroplast] + 0.00852701 prot_G00232 [chloroplast] + 0.0043989 prot_G00284 [chloroplast] + 0.00411388 prot_G00503 [chloroplast] + 0.00354605 prot_G00579 [chloroplast] + 0.00334461 prot_G00816 [chloroplast] + 0.00721216 prot_G01079 [chloroplast] + 0.0106338 prot_G01365 [chloroplast] + 0.0106965 prot_G01588 [chloroplast] + 0.0266649 prot_G01696 [chloroplast] + 0.0170967 prot_G01731 [chloroplast] + 0.0033811 prot_G01740 [chloroplast] + 0.0144323 prot_P56761 [chloroplast] + 0.00342562 prot_P56779 [chloroplast] + 0.00150243 prot_P56781 [chloroplast] + 0.0025454 prot_P56782 [chloroplast] + 0.00239724 prot_P56790 [chloroplast] + 0.00163125 prot_P60129 [chloroplast] + 0.00139477 prot_P61839 [chloroplast] + 0.00161446 prot_P62095 [chloroplast] + 0.00152104 prot_P62100 [chloroplast] + 0.00138054 prot_P62109 [chloroplast] + 0.00172321 prot_P62113 [chloroplast] -> O2, oxygen [chloroplast] + 4 H+, proton [thylakoidLumen] + 2 Plastoquinol-9 [chloroplast]
   Genes: ATTanz_1_CG10360 and ATTanz_1_CG10590 and ATTanz_1_CG11160 and ATTanz_1_CG11450 and ATTanz_1_1G15490 and ATTanz_1_1G42390 and ATTanz_1_1G59910 and ATTanz_1_1G70640 and ATTanz_1_2G14190 and ATTanz_1_2G29960 and ATTanz_1_3G30260 and ATTanz_1_4G28350 and ATTanz_1_5G66040 and AtCg00070 and AtCg00080 and AtCg00220 and AtCg00270 and AtCg00300 and AtCg00550 and AtCg00560 and AtCg00570 and AtCg00580 and AtCg00690 and AtCg00700
   KEGG R09503; MetaNetX MNXR112923

3225. photosystem II, EC 1.10.3.9
   2 H2O, water [chloroplast] + 4 H+, proton [chloroplast] + 4 Photon [chloroplast] + 2 Plastoquinone-9 [chloroplast] + 0.00847227 prot_G00024 [chloroplast] + 0.00585607 prot_G00137 [chloroplast] + 0.00852701 prot_G00232 [chloroplast] + 0.0043989 prot_G00284 [chloroplast] + 0.00411388 prot_G00503 [chloroplast] + 0.00354605 prot_G00579 [chloroplast] + 0.0105973 prot_G00800 [chloroplast] + 0.00334461 prot_G00816 [chloroplast] + 0.00721216 prot_G01079 [chloroplast] + 0.0033811 prot_G01684 [chloroplast] + 0.0118793 prot_G01706 [chloroplast] + 0.0170967 prot_G01717 [chloroplast] + 0.014829 prot_G01779 [chloroplast] + 0.0144323 prot_P56761 [chloroplast] + 0.00342562 prot_P56779 [chloroplast] + 0.00150243 prot_P56781 [chloroplast] + 0.0025454 prot_P56782 [chloroplast] + 0.00239724 prot_P56790 [chloroplast] + 0.00163125 prot_P60129 [chloroplast] + 0.00139477 prot_P61839 [chloroplast] + 0.00161446 prot_P62095 [chloroplast] + 0.00152104 prot_P62100 [chloroplast] + 0.00138054 prot_P62109 [chloroplast] + 0.00172321 prot_P62113 [chloroplast] -> O2, oxygen [chloroplast] + 4 H+, proton [thylakoidLumen] + 2 Plastoquinol-9 [chloroplast]
   Genes: ATTanz_1_CG10190 and ATTanz_1_CG10430 and ATTanz_1_CG11150 and ATTanz_1_CG11570 and ATTanz_1_1G15490 and ATTanz_1_1G42390 and ATTanz_1_1G59910 and ATTanz_1_1G70640 and ATTanz_1_2G14190 and ATTanz_1_2G29960 and ATTanz_1_3G30260 and ATTanz_1_3G46540 and ATTanz_1_4G28350 and AtCg00070 and AtCg00080 and AtCg00220 and AtCg00270 and AtCg00300 and AtCg00550 and AtCg00560 and AtCg00570 and AtCg00580 and AtCg00690 and AtCg00700
   KEGG R09503; MetaNetX MNXR112923

3226. photosystem II, EC 1.10.3.9
   2 H2O, water [chloroplast] + 4 H+, proton [chloroplast] + 4 Photon [chloroplast] + 2 Plastoquinone-9 [chloroplast] + 0.00847227 prot_G00024 [chloroplast] + 0.00585607 prot_G00137 [chloroplast] + 0.00852701 prot_G00232 [chloroplast] + 0.0043989 prot_G00284 [chloroplast] + 0.00411388 prot_G00503 [chloroplast] + 0.00354605 prot_G00579 [chloroplast] + 0.0105973 prot_G00800 [chloroplast] + 0.00334461 prot_G00816 [chloroplast] + 0.00721216 prot_G01079 [chloroplast] + 0.0266649 prot_G01696 [chloroplast] + 0.0118793 prot_G01726 [chloroplast] + 0.0033811 prot_G01765 [chloroplast] + 0.0167511 prot_G01767 [chloroplast] + 0.0144323 prot_P56761 [chloroplast] + 0.00342562 prot_P56779 [chloroplast] + 0.00150243 prot_P56781 [chloroplast] + 0.0025454 prot_P56782 [chloroplast] + 0.00239724 prot_P56790 [chloroplast] + 0.00163125 prot_P60129 [chloroplast] + 0.00139477 prot_P61839 [chloroplast] + 0.00161446 prot_P62095 [chloroplast] + 0.00152104 prot_P62100 [chloroplast] + 0.00138054 prot_P62109 [chloroplast] + 0.00172321 prot_P62113 [chloroplast] -> O2, oxygen [chloroplast] + 4 H+, proton [thylakoidLumen] + 2 Plastoquinol-9 [chloroplast]
   Genes: ATTanz_1_CG10040 and ATTanz_1_CG10590 and ATTanz_1_CG11350 and ATTanz_1_CG11360 and ATTanz_1_1G15490 and ATTanz_1_1G42390 and ATTanz_1_1G59910 and ATTanz_1_1G70640 and ATTanz_1_2G14190 and ATTanz_1_2G29960 and ATTanz_1_3G30260 and ATTanz_1_3G46540 and ATTanz_1_4G28350 and AtCg00070 and AtCg00080 and AtCg00220 and AtCg00270 and AtCg00300 and AtCg00550 and AtCg00560 and AtCg00570 and AtCg00580 and AtCg00690 and AtCg00700
   KEGG R09503; MetaNetX MNXR112923

3227. photosystem II, EC 1.10.3.9
   2 H2O, water [chloroplast] + 4 H+, proton [chloroplast] + 4 Photon [chloroplast] + 2 Plastoquinone-9 [chloroplast] + 0.00847227 prot_G00024 [chloroplast] + 0.00585607 prot_G00137 [chloroplast] + 0.00852701 prot_G00232 [chloroplast] + 0.0043989 prot_G00284 [chloroplast] + 0.00411388 prot_G00503 [chloroplast] + 0.00354605 prot_G00579 [chloroplast] + 0.0105973 prot_G00800 [chloroplast] + 0.00334461 prot_G00816 [chloroplast] + 0.00721216 prot_G01079 [chloroplast] + 0.0033811 prot_G01664 [chloroplast] + 0.0266649 prot_G01696 [chloroplast] + 0.0118793 prot_G01726 [chloroplast] + 0.0170967 prot_G01731 [chloroplast] + 0.0144323 prot_P56761 [chloroplast] + 0.00342562 prot_P56779 [chloroplast] + 0.00150243 prot_P56781 [chloroplast] + 0.0025454 prot_P56782 [chloroplast] + 0.00239724 prot_P56790 [chloroplast] + 0.00163125 prot_P60129 [chloroplast] + 0.00139477 prot_P61839 [chloroplast] + 0.00161446 prot_P62095 [chloroplast] + 0.00152104 prot_P62100 [chloroplast] + 0.00138054 prot_P62109 [chloroplast] + 0.00172321 prot_P62113 [chloroplast] -> O2, oxygen [chloroplast] + 4 H+, proton [thylakoidLumen] + 2 Plastoquinol-9 [chloroplast]
   Genes: ATTanz_1_CG10040 and ATTanz_1_CG10590 and ATTanz_1_CG11260 and ATTanz_1_CG11450 and ATTanz_1_1G15490 and ATTanz_1_1G42390 and ATTanz_1_1G59910 and ATTanz_1_1G70640 and ATTanz_1_2G14190 and ATTanz_1_2G29960 and ATTanz_1_3G30260 and ATTanz_1_3G46540 and ATTanz_1_4G28350 and AtCg00070 and AtCg00080 and AtCg00220 and AtCg00270 and AtCg00300 and AtCg00550 and AtCg00560 and AtCg00570 and AtCg00580 and AtCg00690 and AtCg00700
   KEGG R09503; MetaNetX MNXR112923

3228. photosystem II, EC 1.10.3.9
   2 H2O, water [chloroplast] + 4 H+, proton [chloroplast] + 4 Photon [chloroplast] + 2 Plastoquinone-9 [chloroplast] + 0.00847227 prot_G00024 [chloroplast] + 0.00585607 prot_G00137 [chloroplast] + 0.00852701 prot_G00232 [chloroplast] + 0.0043989 prot_G00284 [chloroplast] + 0.00411388 prot_G00503 [chloroplast] + 0.00354605 prot_G00579 [chloroplast] + 0.0105973 prot_G00800 [chloroplast] + 0.00334461 prot_G00816 [chloroplast] + 0.00721216 prot_G01079 [chloroplast] + 0.0170967 prot_G01673 [chloroplast] + 0.0266649 prot_G01696 [chloroplast] + 0.0033811 prot_G01722 [chloroplast] + 0.0118793 prot_G01726 [chloroplast] + 0.0144323 prot_P56761 [chloroplast] + 0.00342562 prot_P56779 [chloroplast] + 0.00150243 prot_P56781 [chloroplast] + 0.0025454 prot_P56782 [chloroplast] + 0.00239724 prot_P56790 [chloroplast] + 0.00163125 prot_P60129 [chloroplast] + 0.00139477 prot_P61839 [chloroplast] + 0.00161446 prot_P62095 [chloroplast] + 0.00152104 prot_P62100 [chloroplast] + 0.00138054 prot_P62109 [chloroplast] + 0.00172321 prot_P62113 [chloroplast] -> O2, oxygen [chloroplast] + 4 H+, proton [thylakoidLumen] + 2 Plastoquinol-9 [chloroplast]
   Genes: ATTanz_1_CG10040 and ATTanz_1_CG10590 and ATTanz_1_CG11250 and ATTanz_1_CG11460 and ATTanz_1_1G15490 and ATTanz_1_1G42390 and ATTanz_1_1G59910 and ATTanz_1_1G70640 and ATTanz_1_2G14190 and ATTanz_1_2G29960 and ATTanz_1_3G30260 and ATTanz_1_3G46540 and ATTanz_1_4G28350 and AtCg00070 and AtCg00080 and AtCg00220 and AtCg00270 and AtCg00300 and AtCg00550 and AtCg00560 and AtCg00570 and AtCg00580 and AtCg00690 and AtCg00700
   KEGG R09503; MetaNetX MNXR112923

3229. photosystem II, EC 1.10.3.9
   2 H2O, water [chloroplast] + 4 H+, proton [chloroplast] + 4 Photon [chloroplast] + 2 Plastoquinone-9 [chloroplast] + 0.00847227 prot_G00024 [chloroplast] + 0.00585607 prot_G00137 [chloroplast] + 0.00852701 prot_G00232 [chloroplast] + 0.0043989 prot_G00284 [chloroplast] + 0.00411388 prot_G00503 [chloroplast] + 0.00354605 prot_G00579 [chloroplast] + 0.0105973 prot_G00800 [chloroplast] + 0.00334461 prot_G00816 [chloroplast] + 0.00721216 prot_G01079 [chloroplast] + 0.0118793 prot_G01589 [chloroplast] + 0.0033811 prot_G01636 [chloroplast] + 0.0266649 prot_G01698 [chloroplast] + 0.0170967 prot_G01731 [chloroplast] + 0.0144323 prot_P56761 [chloroplast] + 0.00342562 prot_P56779 [chloroplast] + 0.00150243 prot_P56781 [chloroplast] + 0.0025454 prot_P56782 [chloroplast] + 0.00239724 prot_P56790 [chloroplast] + 0.00163125 prot_P60129 [chloroplast] + 0.00139477 prot_P61839 [chloroplast] + 0.00161446 prot_P62095 [chloroplast] + 0.00152104 prot_P62100 [chloroplast] + 0.00138054 prot_P62109 [chloroplast] + 0.00172321 prot_P62113 [chloroplast] -> O2, oxygen [chloroplast] + 4 H+, proton [thylakoidLumen] + 2 Plastoquinol-9 [chloroplast]
   Genes: ATTanz_1_CG10300 and ATTanz_1_CG10540 and ATTanz_1_CG11040 and ATTanz_1_CG11450 and ATTanz_1_1G15490 and ATTanz_1_1G42390 and ATTanz_1_1G59910 and ATTanz_1_1G70640 and ATTanz_1_2G14190 and ATTanz_1_2G29960 and ATTanz_1_3G30260 and ATTanz_1_3G46540 and ATTanz_1_4G28350 and AtCg00070 and AtCg00080 and AtCg00220 and AtCg00270 and AtCg00300 and AtCg00550 and AtCg00560 and AtCg00570 and AtCg00580 and AtCg00690 and AtCg00700
   KEGG R09503; MetaNetX MNXR112923

3230. photosystem II, EC 1.10.3.9
   2 H2O, water [chloroplast] + 4 H+, proton [chloroplast] + 4 Photon [chloroplast] + 2 Plastoquinone-9 [chloroplast] + 0.00847227 prot_G00024 [chloroplast] + 0.00585607 prot_G00137 [chloroplast] + 0.00852701 prot_G00232 [chloroplast] + 0.0043989 prot_G00284 [chloroplast] + 0.00411388 prot_G00503 [chloroplast] + 0.00354605 prot_G00579 [chloroplast] + 0.0105973 prot_G00800 [chloroplast] + 0.00334461 prot_G00816 [chloroplast] + 0.00721216 prot_G01079 [chloroplast] + 0.0118793 prot_G01589 [chloroplast] + 0.0170967 prot_G01601 [chloroplast] + 0.0266649 prot_G01698 [chloroplast] + 0.0033811 prot_G01722 [chloroplast] + 0.0144323 prot_P56761 [chloroplast] + 0.00342562 prot_P56779 [chloroplast] + 0.00150243 prot_P56781 [chloroplast] + 0.0025454 prot_P56782 [chloroplast] + 0.00239724 prot_P56790 [chloroplast] + 0.00163125 prot_P60129 [chloroplast] + 0.00139477 prot_P61839 [chloroplast] + 0.00161446 prot_P62095 [chloroplast] + 0.00152104 prot_P62100 [chloroplast] + 0.00138054 prot_P62109 [chloroplast] + 0.00172321 prot_P62113 [chloroplast] -> O2, oxygen [chloroplast] + 4 H+, proton [thylakoidLumen] + 2 Plastoquinol-9 [chloroplast]
   Genes: ATTanz_1_CG10300 and ATTanz_1_CG10540 and ATTanz_1_CG11030 and ATTanz_1_CG11460 and ATTanz_1_1G15490 and ATTanz_1_1G42390 and ATTanz_1_1G59910 and ATTanz_1_1G70640 and ATTanz_1_2G14190 and ATTanz_1_2G29960 and ATTanz_1_3G30260 and ATTanz_1_3G46540 and ATTanz_1_4G28350 and AtCg00070 and AtCg00080 and AtCg00220 and AtCg00270 and AtCg00300 and AtCg00550 and AtCg00560 and AtCg00570 and AtCg00580 and AtCg00690 and AtCg00700
   KEGG R09503; MetaNetX MNXR112923

3231. photosystem II, EC 1.10.3.9
   2 H2O, water [chloroplast] + 4 H+, proton [chloroplast] + 4 Photon [chloroplast] + 2 Plastoquinone-9 [chloroplast] + 0.00847227 prot_G00024 [chloroplast] + 0.00585607 prot_G00137 [chloroplast] + 0.00852701 prot_G00232 [chloroplast] + 0.0043989 prot_G00284 [chloroplast] + 0.00411388 prot_G00503 [chloroplast] + 0.00354605 prot_G00579 [chloroplast] + 0.0105973 prot_G00800 [chloroplast] + 0.00334461 prot_G00816 [chloroplast] + 0.00721216 prot_G01079 [chloroplast] + 0.0118793 prot_G01589 [chloroplast] + 0.0170967 prot_G01601 [chloroplast] + 0.0033811 prot_G01684 [chloroplast] + 0.014829 prot_G01779 [chloroplast] + 0.0144323 prot_P56761 [chloroplast] + 0.00342562 prot_P56779 [chloroplast] + 0.00150243 prot_P56781 [chloroplast] + 0.0025454 prot_P56782 [chloroplast] + 0.00239724 prot_P56790 [chloroplast] + 0.00163125 prot_P60129 [chloroplast] + 0.00139477 prot_P61839 [chloroplast] + 0.00161446 prot_P62095 [chloroplast] + 0.00152104 prot_P62100 [chloroplast] + 0.00138054 prot_P62109 [chloroplast] + 0.00172321 prot_P62113 [chloroplast] -> O2, oxygen [chloroplast] + 4 H+, proton [thylakoidLumen] + 2 Plastoquinol-9 [chloroplast]
   Genes: ATTanz_1_CG10300 and ATTanz_1_CG10430 and ATTanz_1_CG11030 and ATTanz_1_CG11570 and ATTanz_1_1G15490 and ATTanz_1_1G42390 and ATTanz_1_1G59910 and ATTanz_1_1G70640 and ATTanz_1_2G14190 and ATTanz_1_2G29960 and ATTanz_1_3G30260 and ATTanz_1_3G46540 and ATTanz_1_4G28350 and AtCg00070 and AtCg00080 and AtCg00220 and AtCg00270 and AtCg00300 and AtCg00550 and AtCg00560 and AtCg00570 and AtCg00580 and AtCg00690 and AtCg00700
   KEGG R09503; MetaNetX MNXR112923

3232. photosystem II, EC 1.10.3.9
   2 H2O, water [chloroplast] + 4 H+, proton [chloroplast] + 4 Photon [chloroplast] + 2 Plastoquinone-9 [chloroplast] + 0.00847227 prot_G00024 [chloroplast] + 0.00585607 prot_G00137 [chloroplast] + 0.00852701 prot_G00232 [chloroplast] + 0.0043989 prot_G00284 [chloroplast] + 0.00411388 prot_G00503 [chloroplast] + 0.00354605 prot_G00579 [chloroplast] + 0.0105973 prot_G00800 [chloroplast] + 0.00334461 prot_G00816 [chloroplast] + 0.00721216 prot_G01079 [chloroplast] + 0.0170967 prot_G01601 [chloroplast] + 0.0033811 prot_G01684 [chloroplast] + 0.0266649 prot_G01698 [chloroplast] + 0.0118793 prot_G01706 [chloroplast] + 0.0144323 prot_P56761 [chloroplast] + 0.00342562 prot_P56779 [chloroplast] + 0.00150243 prot_P56781 [chloroplast] + 0.0025454 prot_P56782 [chloroplast] + 0.00239724 prot_P56790 [chloroplast] + 0.00163125 prot_P60129 [chloroplast] + 0.00139477 prot_P61839 [chloroplast] + 0.00161446 prot_P62095 [chloroplast] + 0.00152104 prot_P62100 [chloroplast] + 0.00138054 prot_P62109 [chloroplast] + 0.00172321 prot_P62113 [chloroplast] -> O2, oxygen [chloroplast] + 4 H+, proton [thylakoidLumen] + 2 Plastoquinol-9 [chloroplast]
   Genes: ATTanz_1_CG10190 and ATTanz_1_CG10540 and ATTanz_1_CG11030 and ATTanz_1_CG11570 and ATTanz_1_1G15490 and ATTanz_1_1G42390 and ATTanz_1_1G59910 and ATTanz_1_1G70640 and ATTanz_1_2G14190 and ATTanz_1_2G29960 and ATTanz_1_3G30260 and ATTanz_1_3G46540 and ATTanz_1_4G28350 and AtCg00070 and AtCg00080 and AtCg00220 and AtCg00270 and AtCg00300 and AtCg00550 and AtCg00560 and AtCg00570 and AtCg00580 and AtCg00690 and AtCg00700
   KEGG R09503; MetaNetX MNXR112923

3233. photosystem II, EC 1.10.3.9
   2 H2O, water [chloroplast] + 4 H+, proton [chloroplast] + 4 Photon [chloroplast] + 2 Plastoquinone-9 [chloroplast] + 0.00847227 prot_G00024 [chloroplast] + 0.00585607 prot_G00137 [chloroplast] + 0.00852701 prot_G00232 [chloroplast] + 0.0043989 prot_G00284 [chloroplast] + 0.00411388 prot_G00503 [chloroplast] + 0.00354605 prot_G00579 [chloroplast] + 0.0105973 prot_G00800 [chloroplast] + 0.00334461 prot_G00816 [chloroplast] + 0.00721216 prot_G01079 [chloroplast] + 0.0118793 prot_G01706 [chloroplast] + 0.0033811 prot_G01765 [chloroplast] + 0.0167511 prot_G01767 [chloroplast] + 0.014829 prot_G01779 [chloroplast] + 0.0144323 prot_P56761 [chloroplast] + 0.00342562 prot_P56779 [chloroplast] + 0.00150243 prot_P56781 [chloroplast] + 0.0025454 prot_P56782 [chloroplast] + 0.00239724 prot_P56790 [chloroplast] + 0.00163125 prot_P60129 [chloroplast] + 0.00139477 prot_P61839 [chloroplast] + 0.00161446 prot_P62095 [chloroplast] + 0.00152104 prot_P62100 [chloroplast] + 0.00138054 prot_P62109 [chloroplast] + 0.00172321 prot_P62113 [chloroplast] -> O2, oxygen [chloroplast] + 4 H+, proton [thylakoidLumen] + 2 Plastoquinol-9 [chloroplast]
   Genes: ATTanz_1_CG10190 and ATTanz_1_CG10430 and ATTanz_1_CG11350 and ATTanz_1_CG11360 and ATTanz_1_1G15490 and ATTanz_1_1G42390 and ATTanz_1_1G59910 and ATTanz_1_1G70640 and ATTanz_1_2G14190 and ATTanz_1_2G29960 and ATTanz_1_3G30260 and ATTanz_1_3G46540 and ATTanz_1_4G28350 and AtCg00070 and AtCg00080 and AtCg00220 and AtCg00270 and AtCg00300 and AtCg00550 and AtCg00560 and AtCg00570 and AtCg00580 and AtCg00690 and AtCg00700
   KEGG R09503; MetaNetX MNXR112923

3234. photosystem II, EC 1.10.3.9
   2 H2O, water [chloroplast] + 4 H+, proton [chloroplast] + 4 Photon [chloroplast] + 2 Plastoquinone-9 [chloroplast] + 0.00847227 prot_G00024 [chloroplast] + 0.00585607 prot_G00137 [chloroplast] + 0.00852701 prot_G00232 [chloroplast] + 0.0043989 prot_G00284 [chloroplast] + 0.00411388 prot_G00503 [chloroplast] + 0.00354605 prot_G00579 [chloroplast] + 0.0105973 prot_G00800 [chloroplast] + 0.00334461 prot_G00816 [chloroplast] + 0.00721216 prot_G01079 [chloroplast] + 0.0033811 prot_G01664 [chloroplast] + 0.0118793 prot_G01706 [chloroplast] + 0.0170967 prot_G01731 [chloroplast] + 0.014829 prot_G01779 [chloroplast] + 0.0144323 prot_P56761 [chloroplast] + 0.00342562 prot_P56779 [chloroplast] + 0.00150243 prot_P56781 [chloroplast] + 0.0025454 prot_P56782 [chloroplast] + 0.00239724 prot_P56790 [chloroplast] + 0.00163125 prot_P60129 [chloroplast] + 0.00139477 prot_P61839 [chloroplast] + 0.00161446 prot_P62095 [chloroplast] + 0.00152104 prot_P62100 [chloroplast] + 0.00138054 prot_P62109 [chloroplast] + 0.00172321 prot_P62113 [chloroplast] -> O2, oxygen [chloroplast] + 4 H+, proton [thylakoidLumen] + 2 Plastoquinol-9 [chloroplast]
   Genes: ATTanz_1_CG10190 and ATTanz_1_CG10430 and ATTanz_1_CG11260 and ATTanz_1_CG11450 and ATTanz_1_1G15490 and ATTanz_1_1G42390 and ATTanz_1_1G59910 and ATTanz_1_1G70640 and ATTanz_1_2G14190 and ATTanz_1_2G29960 and ATTanz_1_3G30260 and ATTanz_1_3G46540 and ATTanz_1_4G28350 and AtCg00070 and AtCg00080 and AtCg00220 and AtCg00270 and AtCg00300 and AtCg00550 and AtCg00560 and AtCg00570 and AtCg00580 and AtCg00690 and AtCg00700
   KEGG R09503; MetaNetX MNXR112923

3235. photosystem II, EC 1.10.3.9
   2 H2O, water [chloroplast] + 4 H+, proton [chloroplast] + 4 Photon [chloroplast] + 2 Plastoquinone-9 [chloroplast] + 0.00847227 prot_G00024 [chloroplast] + 0.00585607 prot_G00137 [chloroplast] + 0.00852701 prot_G00232 [chloroplast] + 0.0043989 prot_G00284 [chloroplast] + 0.00411388 prot_G00503 [chloroplast] + 0.00354605 prot_G00579 [chloroplast] + 0.00334461 prot_G00816 [chloroplast] + 0.00721216 prot_G01079 [chloroplast] + 0.0106338 prot_G01365 [chloroplast] + 0.0106965 prot_G01588 [chloroplast] + 0.0266649 prot_G01696 [chloroplast] + 0.0170967 prot_G01717 [chloroplast] + 0.0033811 prot_G01722 [chloroplast] + 0.0144323 prot_P56761 [chloroplast] + 0.00342562 prot_P56779 [chloroplast] + 0.00150243 prot_P56781 [chloroplast] + 0.0025454 prot_P56782 [chloroplast] + 0.00239724 prot_P56790 [chloroplast] + 0.00163125 prot_P60129 [chloroplast] + 0.00139477 prot_P61839 [chloroplast] + 0.00161446 prot_P62095 [chloroplast] + 0.00152104 prot_P62100 [chloroplast] + 0.00138054 prot_P62109 [chloroplast] + 0.00172321 prot_P62113 [chloroplast] -> O2, oxygen [chloroplast] + 4 H+, proton [thylakoidLumen] + 2 Plastoquinol-9 [chloroplast]
   Genes: ATTanz_1_CG10360 and ATTanz_1_CG10590 and ATTanz_1_CG11150 and ATTanz_1_CG11460 and ATTanz_1_1G15490 and ATTanz_1_1G42390 and ATTanz_1_1G59910 and ATTanz_1_1G70640 and ATTanz_1_2G14190 and ATTanz_1_2G29960 and ATTanz_1_3G30260 and ATTanz_1_4G28350 and ATTanz_1_5G66040 and AtCg00070 and AtCg00080 and AtCg00220 and AtCg00270 and AtCg00300 and AtCg00550 and AtCg00560 and AtCg00570 and AtCg00580 and AtCg00690 and AtCg00700
   KEGG R09503; MetaNetX MNXR112923

3236. photosystem II, EC 1.10.3.9
   2 H2O, water [chloroplast] + 4 H+, proton [chloroplast] + 4 Photon [chloroplast] + 2 Plastoquinone-9 [chloroplast] + 0.00847227 prot_G00024 [chloroplast] + 0.00585607 prot_G00137 [chloroplast] + 0.00852701 prot_G00232 [chloroplast] + 0.0043989 prot_G00284 [chloroplast] + 0.00411388 prot_G00503 [chloroplast] + 0.00354605 prot_G00579 [chloroplast] + 0.0105973 prot_G00800 [chloroplast] + 0.00334461 prot_G00816 [chloroplast] + 0.00721216 prot_G01079 [chloroplast] + 0.0170967 prot_G01673 [chloroplast] + 0.0118793 prot_G01706 [chloroplast] + 0.0033811 prot_G01722 [chloroplast] + 0.014829 prot_G01779 [chloroplast] + 0.0144323 prot_P56761 [chloroplast] + 0.00342562 prot_P56779 [chloroplast] + 0.00150243 prot_P56781 [chloroplast] + 0.0025454 prot_P56782 [chloroplast] + 0.00239724 prot_P56790 [chloroplast] + 0.00163125 prot_P60129 [chloroplast] + 0.00139477 prot_P61839 [chloroplast] + 0.00161446 prot_P62095 [chloroplast] + 0.00152104 prot_P62100 [chloroplast] + 0.00138054 prot_P62109 [chloroplast] + 0.00172321 prot_P62113 [chloroplast] -> O2, oxygen [chloroplast] + 4 H+, proton [thylakoidLumen] + 2 Plastoquinol-9 [chloroplast]
   Genes: ATTanz_1_CG10190 and ATTanz_1_CG10430 and ATTanz_1_CG11250 and ATTanz_1_CG11460 and ATTanz_1_1G15490 and ATTanz_1_1G42390 and ATTanz_1_1G59910 and ATTanz_1_1G70640 and ATTanz_1_2G14190 and ATTanz_1_2G29960 and ATTanz_1_3G30260 and ATTanz_1_3G46540 and ATTanz_1_4G28350 and AtCg00070 and AtCg00080 and AtCg00220 and AtCg00270 and AtCg00300 and AtCg00550 and AtCg00560 and AtCg00570 and AtCg00580 and AtCg00690 and AtCg00700
   KEGG R09503; MetaNetX MNXR112923

3237. photosystem II, EC 1.10.3.9
   2 H2O, water [chloroplast] + 4 H+, proton [chloroplast] + 4 Photon [chloroplast] + 2 Plastoquinone-9 [chloroplast] + 0.00847227 prot_G00024 [chloroplast] + 0.00585607 prot_G00137 [chloroplast] + 0.00852701 prot_G00232 [chloroplast] + 0.0043989 prot_G00284 [chloroplast] + 0.00411388 prot_G00503 [chloroplast] + 0.00354605 prot_G00579 [chloroplast] + 0.0105973 prot_G00800 [chloroplast] + 0.00334461 prot_G00816 [chloroplast] + 0.00721216 prot_G01079 [chloroplast] + 0.0118793 prot_G01575 [chloroplast] + 0.0266649 prot_G01619 [chloroplast] + 0.0033811 prot_G01684 [chloroplast] + 0.0170967 prot_G01717 [chloroplast] + 0.0144323 prot_P56761 [chloroplast] + 0.00342562 prot_P56779 [chloroplast] + 0.00150243 prot_P56781 [chloroplast] + 0.0025454 prot_P56782 [chloroplast] + 0.00239724 prot_P56790 [chloroplast] + 0.00163125 prot_P60129 [chloroplast] + 0.00139477 prot_P61839 [chloroplast] + 0.00161446 prot_P62095 [chloroplast] + 0.00152104 prot_P62100 [chloroplast] + 0.00138054 prot_P62109 [chloroplast] + 0.00172321 prot_P62113 [chloroplast] -> O2, oxygen [chloroplast] + 4 H+, proton [thylakoidLumen] + 2 Plastoquinol-9 [chloroplast]
   Genes: ATTanz_1_CG10110 and ATTanz_1_CG10500 and ATTanz_1_CG11150 and ATTanz_1_CG11570 and ATTanz_1_1G15490 and ATTanz_1_1G42390 and ATTanz_1_1G59910 and ATTanz_1_1G70640 and ATTanz_1_2G14190 and ATTanz_1_2G29960 and ATTanz_1_3G30260 and ATTanz_1_3G46540 and ATTanz_1_4G28350 and AtCg00070 and AtCg00080 and AtCg00220 and AtCg00270 and AtCg00300 and AtCg00550 and AtCg00560 and AtCg00570 and AtCg00580 and AtCg00690 and AtCg00700
   KEGG R09503; MetaNetX MNXR112923

Subsystem: Lightreactions